One subsystem of TRUNC_070 (petemeng/metagenomics-best-practices), a genome-scale metabolic model of an organism or community that the file does not name: 4 reactions and 2 genes.

1. D-glucose-6-phosphate:NADP+ 1-oxidoreductase, EC 1.1.1.49
   NADP + D-glucose-6-phosphate ⇌ H+ + NADPH + 6-phospho-D-glucono-1-5-lactone  (cytosol)
   Genes: TRUNC_070__k141_31077_2

2. beta-D-Glucose-6-phosphate:NADP+ 1-oxoreductase, EC 1.1.1.49
   NADP + beta-D-Glucose 6-phosphate ⇌ H+ + NADPH + 6-phospho-D-glucono-1-5-lactone  (cytosol)
   Genes: TRUNC_070__k141_31077_2

3. D-glucose-6-phosphate:NADP+ 1-oxidoreductase, EC 1.1.1.49
   NADP + 6-O-phosphonato-alpha-D-glucopyranose ⇌ H+ + NADPH + 6-phospho-D-glucono-1-5-lactone  (cytosol)
   Genes: TRUNC_070__k141_31077_2

4. rxn11040, EC 1.1.1.343
   NAD + 6-Phospho-D-gluconate → CO2 + NADH + D-Ribulose5-phosphate  (cytosol)
   Genes: TRUNC_070__k141_31077_3

Genes: TRUNC_070__k141_31077_2, TRUNC_070__k141_31077_3

Subsystem: pentose phosphate pathway (oxidative branch) I